complete metabolite info (LewisLabUCSD/celegans_reconciliation): Starch and sucrose metabolism
Organism: an organism or community that the file does not name
15 reactions and 21 genes.

reaction | equation | compartment | EC | gene rule | PMID
RC01384: UDP-D-glucuronate carboxy-lyase (UDP-D-xylose-forming) | H+ [mitochondrion] + UDP-D-glucuronate [cytosol] => CO2 [extracellular space] + UDP-D-xylose [mitochondrion] | several | - | sqv-1 | -
DMN0084: UDP-4-dehydro-6-deoxy-D-glucose demand | UDP-D-xylose => | mitochondrion | - | NA | -
RC00306: cellobiose glucohydrolase | H2O [cytosol] + Cellobiose [mitochondrion] => 2 D-Glucose [mitochondrion] | several | - | klo-1 or klo-2 | -
RC03681: glycogenin; glycogen synthase | UDPglucose [mitochondrion] => H+ [mitochondrion] + UDP [cytosol] + non-branching glycogen [mitochondrion] | several | - | (M116.2 or gyg-1 or gyg-2) and gsy-1 | -
RC02110: 1,4-alpha-D-Glucan:1,4-alpha-D-glucan 6-alpha-D-(1,4-alpha-D-glucano)-transferase | non-branching glycogen [mitochondrion] => glycogen [nucleus] | several | - | T04A8.7 | -
RCC0043: glycogen phosphorylase | 0.5 Phosphate [cytosol] + glycogen [nucleus] => 0.5 D-Glucose 1-phosphate [cytosol] + 0.5 Limited dextrin 1 [nucleus] | several | - | T22F3.3 | -
RCC0044: dextrin transglycosylase | Limited dextrin 1 [nucleus] => Limited dextrin 2 [cytosol] | several | - | agl-1 | -
RCC0045: Dextrin 6-alpha-D-glucanohydrolase | 0.2 H2O + Limited dextrin 2 => 0.2 beta-D-Glucose + 0.8 Limited dextrin 3 | cytosol | - | agl-1 | -
RCC0046: dextrin phosphorylase | Phosphate + Limited dextrin 3 => D-Glucose 1-phosphate | cytosol | - | T22F3.3 | -
SNK0012: glycogen sink | glycogen => | nucleus | - | NA | -
RC00028: maltose glucohydrolase | H2O [cytosol] + Maltose [mitochondrion] => 2 alpha-D-Glucose [mitochondrion] | several | - | aagr-1 or aagr-2 | -
RC02737: trehalose 6-phosphate synthase | alpha-D-Glucose 6-phosphate [nucleus] + UDPglucose [mitochondrion] => H+ [mitochondrion] + UDP [cytosol] + alpha,alpha'-Trehalose 6-phosphate [mitochondrion] | several | - | tps-1 or tps-2 | -
RC02778: Trehalose-6-phosphate phosphohydrolase | H2O [cytosol] + alpha,alpha'-Trehalose 6-phosphate [mitochondrion] => Phosphate [cytosol] + Trehalose [cytosol] | several | - | gob-1 | -
RC00010: alpha,alpha-trehalose glucohydrolase | H2O [cytosol] + Trehalose [cytosol] => 2 D-Glucose [mitochondrion] | several | - | tre-1 or tre-2 or tre-3 or tre-4 or tre-5 | -
SNK0013: trehalose sink | Trehalose => | cytosol | - | NA | -

Genes: sqv-1, klo-1, klo-2, M116.2, gyg-1, gyg-2, gsy-1, T04A8.7, T22F3.3, agl-1, aagr-1, aagr-2, tre-1, tre-2, tre-3, tre-4, tre-5, tps-1, tps-2, gob-1, NA